Butanoate metabolism in Limosilactobacillus fermentum
Subsystem of Lactobacillus fermentum strain 90 TC-4 (Tjmoutinho/Lactobacillus), a genome-scale metabolic model of Limosilactobacillus fermentum. It holds 3 reactions and 3 genes.
The model file names no subsystems; reactions are grouped by the subsystem or pathway that their identifiers have in BiGG, VMH, KEGG or MetaCyc, so a group may be only a fragment of its pathway.

1. (R,R)-Butane-2,3-diol:NAD+ oxidoreductase (rxn02112_c), EC 1.1.1.4
   NAD + BDOH ⇌ NADH + H+ + ACTN  (cytosol)
   Genes: 1613__SBML_DOT*SBML_DOT__peg_._643 or 1613__SBML_DOT*SBML_DOT__peg_._676

2. (R)-Acetoin racemase (rxn02115_c), EC 5.1.2.4
   ACTN ⇌ (S)-Acetoin  (cytosol)
   Genes: 1613__SBML_DOT*SBML_DOT__peg_._1375

3. Acetoin:NAD+ oxidoreductase (rxn01685_c), EC 1.1.1.-, 1.1.1.304, 1.1.1.5
   NAD + ACTN ⇌ NADH + H+ + DTYL  (cytosol)
   Genes: 1613__SBML_DOT*SBML_DOT__peg_._643 or 1613__SBML_DOT*SBML_DOT__peg_._676

Genes: 1613__SBML_DOT*SBML_DOT__peg_._643, 1613__SBML_DOT*SBML_DOT__peg_._676, 1613__SBML_DOT*SBML_DOT__peg_._1375